Alternate Carbon Metabolism in Prauserella marina
Subsystem of KBase model GCF_002240355.1, a genome-scale metabolic model of Prauserella marina. It holds 4 reactions and 7 genes.
The model file names no subsystems; reactions are grouped by the subsystem or pathway that their identifiers have in BiGG, VMH, KEGG or MetaCyc, so a group may be only a fragment of its pathway.

reaction | equation | compartment | EC | gene rule | PMID
Lactose galactohydrolase | H2O + LACT <=> D-Glucose + Galactose | cytosol | 3.2.1.108, 3.2.1.23 | BAY61_RS24225 | -
Glycolate oxidase | Glycolate + Ubiquinone-8 <=> Glyoxalate + Ubiquinol-8 | cytosol | - | BAY61_RS01605 and BAY61_RS30980 and BAY61_RS01595 and BAY61_RS01600 and BAY61_RS25920 and BAY61_RS22990 | -
Glycolate oxidase | Glycolate + Menaquinone 8 => Glyoxalate + Menaquinol 8 | cytosol | - | BAY61_RS01605 and BAY61_RS30980 and BAY61_RS01595 and BAY61_RS01600 and BAY61_RS25920 and BAY61_RS22990 | -
Glycolate oxidase | Glycolate + 2-Demethylmenaquinone 8 => Glyoxalate + 2-Demethylmenaquinol 8 | cytosol | - | BAY61_RS01605 and BAY61_RS30980 and BAY61_RS01595 and BAY61_RS01600 and BAY61_RS25920 and BAY61_RS22990 | -